Cardiolipin Biosynthesis CL(18:1(9Z)/18:4(6Z,9Z,12Z,15Z)/16:0/20:2(11Z,14Z)) (SMP0214966)

Organism: Homo sapiens
Category: Metabolite Pathway / Metabolic

Reactions among these elements
1. Dihydroxyacetone phosphate + NADH => Glycerol 3-phosphate + NAD; catalysed by Glycerol-3-phosphate dehydrogenase [NAD(+)], cytoplasmic (GPD1)
2. Oleoyl-CoA + Glycerol 3-phosphate => Coenzyme A + LysoPA(18:1(9Z)/0:0); catalysed by Glycerol-3-phosphate acyltransferase (GPAM), glycerol-3-phosphate acyltransferase
3. LysoPA(18:1(9Z)/0:0) + Stearidonoyl-CoA => Coenzyme A + PA(18:1(9Z)/18:4(6Z,9Z,12Z,15Z)); catalysed by 1-Acyl-sn-glycerol-3-phosphate acyltransferase epsilon

Proteins
Glycerol-3-phosphate dehydrogenase [NAD(+)], cytoplasmic (GPD1, P21695); 1-Acyl-sn-glycerol-3-phosphate acyltransferase epsilon (AGPAT5, Q9NUQ2); Phosphatidate cytidylyltransferase 2 (CDS2, O95674); CDP-diacylglycerol--glycerol-3-phosphate 3-phosphatidyltransferase, mitochondrial (PGS1, Q32NB8); Phosphatidylglycerophosphatase and protein-tyrosine phosphatase 1 (PTPMT1, Q8WUK0); Cardiolipin synthase (CRLS1, Q9UJA2); Glycerol-3-phosphate acyltransferase

Genes in the diagram
GPAM

Metabolites
Coenzyme A; Cytidine monophosphate; Cytidine triphosphate; Dihydroxyacetone phosphate; Glycerol 3-phosphate; Hydrogen Ion; LysoPA(18:1(9Z)/0:0); NAD; NADH; Oleoyl-CoA; PA(18:1(9Z)/18:4(6Z,9Z,12Z,15Z)); PG(16:0/16:0); Phosphate; Pyrophosphate; Stearidonoyl-CoA; Water

Description
Cardiolipin (CL) is an important component of the inner mitochondrial membrane where it constitutes about 20% of the total lipid composition. It is essential for the optimal function of numerous enzymes that are involved in mitochondrial energy metabolism (Wikipedia). Cardiolipin biosynthesis occurs mainly in the mitochondria, but there also exists an alternative synthesis route for CDP-diacylglycerol that takes place in the endoplasmic reticulum. This second route may supplement this pathway. All membrane-localized enzymes are coloured dark green in the image. First, dihydroxyacetone phosphate (or glycerone phosphate) from glycolysis is used by the cytosolic enzyme glycerol-3-phosphate dehydrogenase [NAD(+)] to synthesize sn-glycerol 3-phosphate. Second, the mitochondrial outer membrane enzyme glycerol-3-phosphate acyltransferase esterifies an acyl-group to the sn-1 position of sn-glycerol 3-phosphate to form 1-acyl-sn-glycerol 3-phosphate (lysophosphatidic acid or LPA). Third, the enzyme 1-acyl-sn-glycerol-3-phosphate acyltransferase converts LPA into phosphatidic acid (PA or 1,2-diacyl-sn-glycerol 3-phosphate) by esterifying an acyl-group to the sn-2 position of the glycerol backbone. PA is then transferred to the inner mitochondrial membrane to continue cardiolipin synthesis. Fourth, magnesium-dependent phosphatidate cytidylyltransferase catalyzes the conversion of PA into CDP-diacylglycerol. Fifth, CDP-diacylglycerol--glycerol-3-phosphate 3-phosphatidyltransferase synthesizes phosphatidylglycerophosphate (PGP). Sixth, phosphatidylglycerophosphatase and protein-tyrosine phosphatase dephosphorylates PGP to form phosphatidylglycerol (PG). Last, cardiolipin synthase catalyzes the synthesis of cardiolipin by transferring a phosphatidyl group from a second CDP-diacylglycerol to PG. It requires a divalent metal cation cofactor.

References
PMID 16678169, PMID 21173190, PMID 22409430, PMID 16460752, PMID 24549054, PMID 7772607, PMID 14702039, PMID 17974005